One subsystem of 1747.94 (emmamglass/Bacterial_Pathogens_GENRE_Database), a genome-scale metabolic model of Cutibacterium acnes: 6 reactions and 2 genes.
The model file names no subsystems; reactions are grouped by the subsystem or pathway that their identifiers have in BiGG, VMH, KEGG or MetaCyc, so a group may be only a fragment of its pathway.
Identifiers like pac:PPA1362 are KEGG genes, often of other species, which seem to stand in for this genome's matching genes.

reaction | equation | compartment | EC | gene rule | PMID
2-(2'-methylthio)ethylmalate hydroxymutase | 2-(2'-Methylthio)ethylmalate ⇌ 3-(2'-Methylthio)ethylmalate | cytosol | 5.4.4.- | pac:PPA1362 or pac:PPA1363 | -
2-(3'-methylthio)heptylmalate hydroxymutase | 2-(7'-Methylthio)heptylmalate ⇌ 3-(7'-Methylthio)heptylmalate | cytosol | 5.4.4.- | pac:PPA1362 or pac:PPA1363 | -
2-(3'-methylthio)butylmalate hydroxymutase | 2-(4'-Methylthio)butylmalate ⇌ 3-(4'-Methylthio)butylmalate | cytosol | 5.4.4.- | pac:PPA1362 or pac:PPA1363 | -
2-(3'-methylthio)pentylmalate hydroxymutase | 2-(5'-Methylthio)pentylmalate ⇌ 3-(5'-Methylthio)pentylmalate | cytosol | 5.4.4.- | pac:PPA1362 or pac:PPA1363 | -
2-(3'-methylthio)hexylmalate hydroxymutase | 2-(6'-Methylthio)hexylmalate ⇌ 3-(6'-Methylthio)hexylmalate | cytosol | 5.4.4.- | pac:PPA1362 or pac:PPA1363 | -
2-(3'-methylthio)propylmalate hydroxymutase | 2-(3'-Methylthio)propylmalate ⇌ 3-(3'-Methylthio)propylmalate | cytosol | 5.4.4.- | pac:PPA1362 or pac:PPA1363 | -

Genes: pac:PPA1362, pac:PPA1363

Subsystem: Glucosinolate biosynthesis